AGORA2 Enterococcus faecium E1185: Exchange/demand reaction
Organism: Enterococcus faecium E1185
162 reactions and 114 genes.

- ATP + H2O => ADP + H+ + phosphate in the cytosol. Demand for ATP, Cytosolic, no gene assigned. MetaNetX MNXR892.
- => DNA replication in the cytosol. DNA replication, encoded by OGU_RS11390 and OGU_RS12100 and OGU_RS10050 and OGU_RS12030 and (OGU_RS19245 or OGU_RS14905) and OGU_RS11905 and OGU_RS14875 and OGU_RS11860 and OGU_RS09790 and OGU_RS17165 and (OGU_RS09785 or OGU_RS18925) and OGU_RS14890 and OGU_RS17140 and OGU_RS12135 and OGU_RS11855 and OGU_RS18180 and OGU_RS14895 and OGU_RS12095 and unknown gene and OGU_RS15380 and unknown gene and OGU_RS14880 and (OGU_RS09480 or OGU_RS18985 or OGU_RS16250).
- => Protein biosynthesis in the cytosol. Protein biosynthesis, encoded by OGU_RS11215 and OGU_RS08495 and OGU_RS14470 and OGU_RS09795 and OGU_RS13565 and OGU_RS15185 and OGU_RS11220 and OGU_RS15250 and OGU_RS15200 and OGU_RS14900 and OGU_RS15105 and OGU_RS18300 and OGU_RS15165 and OGU_RS18190 and OGU_RS14910 and OGU_RS15210 and OGU_RS17720 and (OGU_RS09130 or OGU_RS13515) and OGU_RS09800 and OGU_RS15180 and OGU_RS10955 and OGU_RS15975 and OGU_RS15515 and OGU_RS16285 and OGU_RS09805 and OGU_RS18020 and OGU_RS09255 and OGU_RS16225 and OGU_RS17225 and OGU_RS18325 and OGU_RS15160 and OGU_RS15175 and OGU_RS13345 and OGU_RS17000 and OGU_RS11210 and OGU_RS15245 and OGU_RS15225 and OGU_RS15140 and OGU_RS08700 and OGU_RS14755 and OGU_RS15205 and (OGU_RS15765 or OGU_RS15195) and OGU_RS15170 and OGU_RS15320 and OGU_RS15265 and OGU_RS14870 and OGU_RS15145 and OGU_RS18010 and OGU_RS18650 and OGU_RS15135 and OGU_RS15980 and OGU_RS15255 and OGU_RS17725 and OGU_RS13555 and OGU_RS15215 and OGU_RS15110 and OGU_RS08215 and OGU_RS08675 and OGU_RS15650 and OGU_RS08265 and OGU_RS15220 and OGU_RS15130 and OGU_RS16825 and OGU_RS13560 and OGU_RS14920 and OGU_RS08260 and OGU_RS15150 and OGU_RS17355 and OGU_RS12905 and unknown gene and OGU_RS11385 and OGU_RS15190 and OGU_RS17010 and OGU_RS13340 and OGU_RS15125 and OGU_RS09440 and OGU_RS15155.
- => RNA transcription in the cytosol. RNA transcription, encoded by OGU_RS12130 and OGU_RS15260 and OGU_RS12000 and OGU_RS17640 and OGU_RS17635 and OGU_RS13690 and OGU_RS15375 and OGU_RS09490 and unknown genes and OGU_RS13695 and OGU_RS08695 and OGU_RS14865.
Boundary reactions, cytosol, leaves the system: 2-(Hydroxymethyl)phenol; 4-Hydroxy-benzyl alcohol; 5-deoxyribose; Hydroquinone; Sodium; teichuronic acid (GlcA + GalNac, 45 repeating unit).
Boundary reactions, cytosol, both ways: 4,5-dihydroxy-2,3-pentanedione; Produced biomass; Peptidoglycan polymer (n-1 subunits).
Boundary reactions, extracellular space, both ways: 1,2-Diacyl-sn-glycerol (dioctadecanoyl, n-C18:0); 1,5-Diaminopentane; 2-Oxobutanoate; L-dopa; 4-Amino-5-hydroxymethyl-2-methylpyrimidine; 7-Aminoclonazepam; chenodeoxycholate; Acetate; Acetaldehyde; N-acetyl-D-glucosamine; (R)-Acetoin; Adenosine; Adenosylcobalamin; D-alanine; L-alanine; L-alanyl-L-aspartate; L-alanyl-L-glutamine; L-alanyl-L-glutamate; L-alanylglycine; L-alanyl-L-histidine; L-alanyl-L-leucine; L-alanyl-L-threonine; 7-Amino Nitrozepam; L-arabinose; Arabinotriose; Arbutin; L-arginine; Arsenobetaine; Biotin; calcium(2+); Cadmium; cellobiose; L-cysteinylglycine; Chloramphenicol; Choline; Cholate; Choline sulfate; Chloride; Carbon dioxide; Co2+; L-Carnitine; crotonobetaine; Cu2+; Clonazepam; Gemcitabine; 2,2-Difluorodeoxyuridine; glycochenodeoxycholate; 1,4-Dihydroxy-2-naphthoate; Dopamine; 2-deoxy-D-ribose; Ethanol; Fe2+; Fe3+; Ferrichrome; Folate; Formate; D-Fructose; Fumarate; D-Galactose; galactitol; D-Glucosamine; gamma-butyrobetaine; glycocholate; D-glucose; L-glutamine; Glycine; Glycyl-L-asparagine; Glycyl-L-aspartate; glycine betaine; Glycerol; Gly-Cys; Glycyl-L-glutamine; Glycyl-L-glutamate; Glycylleucine; Glycyl-L-methionine; Glycylphenylalanine; Glycylproline; Glycyl-L-tyrosine; proton; Water; Hg2+; L-histidine; Hypoxanthine; L-isoleucine; potassium; Kestose (2 fru, 1 glc inulin-type fructo-oligosaccharide); Kestopentaose (4 fru, 1 glc inulin-type fructo-oligosaccharide); Kestotetraose (3 fru, 1 glc inulin-type fructo-oligosaccharide); D-lactate; L-lactate; Lactulose; Lactose; L-leucine; L-lysine; Maltose; Maltohexaose; maltotriose; D-Mannose; mannotriose (beta-1,4); D-Methionine; L-methionine; L-methionyl-L-alanine; L-methionine-R-sulfoxide; L-Methionine Sulfoxide; magnesium; Mn2+; D-Mannitol; Menaquinone 7; Menaquinone 8; Sodium; Nicotinate; Nitrosochloramphenicol; Ammonium; Nitrite; Nitrazepam, Benzalin, Neozepam; O2; Ornithine; Lead; Protoheme; hydrogenphosphate; (R)-Pantothenate; L-proline; Putrescine; Ubiquinone-8; D-ribose; Riboflavin; Salicin; D-glucitol; D-serine; L-serine; Siroheme; sulfate; Spermidine; Succinate; Sucrose; Taurine; taurocholate; taurochenodeoxycholate; Thiamin; L-threonine; Trehalose; L-tryptophan; Tyramine; L-tyrosine; uracil; L-valine; Xanthine; aldehydo-D-xylose; Zinc.